A KEGG organism pathway
Organism: Flavobacterium psychrophilum FPG101 (Prokaryotes > Bacteria > Bacteroidota > Flavobacterium)
Derived from the reference map by orthology, which does not show that the pathway is active here.

[Reaction sequence 1 (genes listed for only part of it)]
(1) 3-Phospho-D-glycerate => 3-Phosphonooxypyruvate. 3-Phospho-D-glycerate + NAD+ <=> 3-Phosphonooxypyruvate + NADH + H+ (R01513, EC 1.1.1.95). Catalysed by D-3-phosphoglycerate dehydrogenase / 2-oxoglutarate reductase: FPG101_00385, FPG101_08375.
(2) 3-Phosphonooxypyruvate => O-Phospho-L-serine. O-Phospho-L-serine + 2-Oxoglutarate <=> 3-Phosphonooxypyruvate + L-Glutamate (R04173, EC 2.6.1.52). Catalysed by phosphoserine aminotransferase: FPG101_08370.
(3) O-Phospho-L-serine => L-Serine. Reaction R00582. No gene is listed for this step.

[Reaction sequence 2 (genes listed for only part of it)]
(1) Formaldehyde => Glycerone. Reaction R01440. No gene is listed for this step.
(2) Glycerone => Glycerone phosphate. Reaction R01011. No gene is listed for this step.
(3) Glycerone phosphate <=> D-Fructose 1,6-bisphosphate. D-Fructose 1,6-bisphosphate <=> Glycerone phosphate + D-Glyceraldehyde 3-phosphate (R01068, EC 4.1.2.13). Catalysed by fructose-bisphosphate aldolase, class II: FPG101_01790.
(4) D-Fructose 1,6-bisphosphate => D-Fructose 6-phosphate. D-Fructose 1,6-bisphosphate + H2O <=> D-Fructose 6-phosphate + Orthophosphate (R00762, EC 3.1.3.11). Catalysed by fructose-1,6-bisphosphatase I: FPG101_01665.

[Further reactions]
* Glycine => L-Serine. 5,10-Methylenetetrahydrofolate + Glycine + H2O <=> Tetrahydrofolate + L-Serine (R00945, EC 2.1.2.1). Catalysed by glycine hydroxymethyltransferase: glyA (FPG101_08150).
* 2-Phospho-D-glycerate <=> Phosphoenolpyruvate. 2-Phospho-D-glycerate <=> Phosphoenolpyruvate + H2O (R00658, EC 4.2.1.11). Catalysed by enolase 1/2/3: eno (FPG101_11130).
* Oxaloacetate => (S)-Malate. (S)-Malate + NAD+ <=> Oxaloacetate + NADH + H+ (R00342, EC 1.1.1.37). Catalysed by malate dehydrogenase: FPG101_08985.
* Acetate <=> Acetyl-CoA. ATP + Acetate + CoA <=> AMP + Diphosphate + Acetyl-CoA (R00235, EC 6.2.1.1). Catalysed by acetyl-CoA synthetase: FPG101_06615.
* (2R)-3-Sulfolactate => 3-Sulfopyruvate. (2R)-3-Sulfolactate + NAD+ <=> 3-Sulfopyruvate + NADH + H+ (R07136, EC 1.1.1.37). Catalysed by malate dehydrogenase: FPG101_08985.
* D-Fructose 6-phosphate => D-Fructose 1,6-bisphosphate. ATP + D-Fructose 6-phosphate <=> ADP + D-Fructose 1,6-bisphosphate (R00756, EC 2.7.1.11). Catalysed by 6-phosphofructokinase 1: FPG101_05865.
* L-Serine => 5,10-Methylenetetrahydromethanopterin. L-Serine + 5,6,7,8-Tetrahydromethanopterin <=> 5,10-Methylenetetrahydromethanopterin + Glycine + H2O (R09099, EC 2.1.2.1). Catalysed by glycine hydroxymethyltransferase: glyA.
* 2-Phospho-D-glycerate <=> 3-Phospho-D-glycerate (R01518, EC 5.4.2.12). Catalysed by 2,3-bisphosphoglycerate-independent phosphoglycerate mutase: FPG101_03110.

Name of this pathway: Methane metabolism - Flavobacterium psychrophilum FPG101
KEGG pathway fpy00680
Class: Metabolism > Energy metabolism
